One subsystem of 1423749.3 (emmamglass/ProbioticsAndWomensHealth), a genome-scale metabolic model of Limosilactobacillus gastricus DSM 16045: 3 reactions and 5 genes.
The model file names no subsystems; reactions are grouped by the subsystem or pathway that their identifiers have in BiGG, VMH, KEGG or MetaCyc, so a group may be only a fragment of its pathway.
Identifiers like sgl:SG1466 are KEGG genes, often of other species, which seem to stand in for this genome's matching genes.

reaction | equation | compartment | EC | gene rule | PMID
7,8-Diaminononanoate:carbon-dioxide cyclo-ligase | 7-8-Diaminononanoate + ATP + CO2 → Dethiobiotin + ADP + Phosphate + 3 H+ | cytosol | 6.3.3.3 | sgl:SG1466 | -
Biotin:CoA ligase (AMP-forming) | BIOT + ATP → Biotinyl-5-AMP + PPi | cytosol | 6.2.1.11, 6.3.4.10, 6.3.4.11 | lku:APS55_02005 or lmu:LBLM1_09335 or lor:AYI71_07625 or wci:WS105_0555 | -
Biotinyl-5'-AMP:apo-[carboxylase] ligase (AMP-forming) | Apo-[carboxylase] + Biotinyl-5-AMP ⇌ AMP + 2 H+ + Holo-[carboxylase] | cytosol | 6.3.4.10, 6.3.4.11, 6.3.4.15 | lku:APS55_02005 or lmu:LBLM1_09335 or lor:AYI71_07625 or wci:WS105_0555 | -

Subsystem: Biotin metabolism